Cardiolipin Biosynthesis CL(i-12:0/a-13:0/a-15:0/a-25:0)[rac] (SMP0408236)

Organism: Mus musculus
Category: Metabolite Pathway / Metabolic

Description
Cardiolipin (CL) is an important component of the inner mitochondrial membrane where it constitutes about 20% of the total lipid composition. It is essential for the optimal function of numerous enzymes that are involved in mitochondrial energy metabolism (Wikipedia). Cardiolipin biosynthesis occurs mainly in the mitochondria, but there also exists an alternative synthesis route for CDP-diacylglycerol that takes place in the endoplasmic reticulum. This second route may supplement this pathway. All membrane-localized enzymes are coloured dark green in the image. First, dihydroxyacetone phosphate (or glycerone phosphate) from glycolysis is used by the cytosolic enzyme glycerol-3-phosphate dehydrogenase [NAD(+)] to synthesize sn-glycerol 3-phosphate. Second, the mitochondrial outer membrane enzyme glycerol-3-phosphate acyltransferase esterifies an acyl-group to the sn-1 position of sn-glycerol 3-phosphate to form 1-acyl-sn-glycerol 3-phosphate (lysophosphatidic acid or LPA). Third, the enzyme 1-acyl-sn-glycerol-3-phosphate acyltransferase converts LPA into phosphatidic acid (PA or 1,2-diacyl-sn-glycerol 3-phosphate) by esterifying an acyl-group to the sn-2 position of the glycerol backbone. PA is then transferred to the inner mitochondrial membrane to continue cardiolipin synthesis. Fourth, magnesium-dependent phosphatidate cytidylyltransferase catalyzes the conversion of PA into CDP-diacylglycerol. Fifth, CDP-diacylglycerol--glycerol-3-phosphate 3-phosphatidyltransferase synthesizes phosphatidylglycerophosphate (PGP). Sixth, phosphatidylglycerophosphatase and protein-tyrosine phosphatase dephosphorylates PGP to form phosphatidylglycerol (PG). Last, cardiolipin synthase catalyzes the synthesis of cardiolipin by transferring a phosphatidyl group from a second CDP-diacylglycerol to PG. It requires a divalent metal cation cofactor.

Reactions among these elements
1. Dihydroxyacetone phosphate + NADH => Glycerol 3-phosphate + NAD; enzyme: Glycerol-3-phosphate dehydrogenase [NAD(+)], cytoplasmic (Gpd1)
2. Isododecanoyl-CoA + Glycerol 3-phosphate => Coenzyme A + LysoPA(i-12:0/0:0); enzyme: Glycerol-3-phosphate acyltransferase
3. LysoPA(i-12:0/0:0) + Anteisotridecanoyl-CoA => PA(i-12:0/a-13:0) + Coenzyme A; enzyme: 1-Acyl-sn-glycerol-3-phosphate acyltransferase epsilon
4. Cytidine triphosphate + PA(i-12:0/a-13:0) => Pyrophosphate + CDP-DG(i-12:0/a-13:0); enzyme: Phosphatidate cytidylyltransferase 2
5. CDP-DG(i-12:0/a-13:0) + Glycerol 3-phosphate => PGP(i-12:0/a-13:0) + Cytidine monophosphate; enzyme: CDP-diacylglycerol--glycerol-3-phosphate 3-phosphatidyltransferase, mitochondrial

Proteins
Glycerol-3-phosphate dehydrogenase [NAD(+)], cytoplasmic (Gpd1, P13707); Glycerol-3-phosphate dehydrogenase [NAD(+)], cytoplasmic (Gpd1, Q5DTS5); 1-Acyl-sn-glycerol-3-phosphate acyltransferase epsilon (Agpat5, Q9D1E8); 1-acyl-sn-glycerol-3-phosphate acyltransferase epsilon (Agpat5, Q8CGN6); Phosphatidate cytidylyltransferase 2 (Cds2, Q99L43); Phosphatidate cytidylyltransferase 2 (Cds2, Q6NSU1); CDP-diacylglycerol--glycerol-3-phosphate 3-phosphatidyltransferase, mitochondrial (Pgs1, Q8BHF7); CDP-diacylglycerol--glycerol-3-phosphate 3-phosphatidyltransferase, mitochondrial (Pgs1, Q8R4R7); Phosphatidylglycerophosphatase and protein-tyrosine phosphatase 1 (Ptpmt1, Q66GT5); Phosphatidylglycerophosphatase and protein-tyrosine phosphatase 1 (Ptpmt1, Q9D622); Glycerol-3-phosphate acyltransferase; Cardiolipin synthase

Genes in the diagram
Gpam, Crls1

Metabolites
Anteisotridecanoyl-CoA; CDP-DG(a-15:0/a-25:0); CDP-DG(i-12:0/a-13:0); Coenzyme A; Cytidine monophosphate; Cytidine triphosphate; Dihydroxyacetone phosphate; Glycerol 3-phosphate; Hydrogen Ion; Isododecanoyl-CoA; LysoPA(i-12:0/0:0); NAD; NADH; PA(i-12:0/a-13:0); PG(16:0/16:0); PGP(i-12:0/a-13:0); Phosphate; Pyrophosphate; Water

References
PMID 3027100, PMID 3755721, PMID 3015943, PMID 1721057, PMID 16682971, PMID 16141072